One subsystem of unknown_taxon_SEED_model (freiburgermsu/CommScores), a genome-scale metabolic model of an organism or community that the file does not name: 8 reactions and 18 genes.
The model file names no subsystems; reactions are grouped by the subsystem or pathway that their identifiers have in BiGG, VMH, KEGG or MetaCyc, so a group may be only a fragment of its pathway.

1. Stachyose fructohydrolase, EC 3.2.1.26
   H2O + Stachyose ⇌ D-Fructose + Manninotriose  (cytosol)
   Genes: PR2_S17_assembly.RAST.CDS.252 or PR2_S17_assembly.RAST.CDS.252_mRNA

2. D-Galactonate hydro-lyase, EC 4.2.1.6
   D-Galactonate → H2O + 2-Dehydro-3-deoxy-D-galactonate  (cytosol)
   Genes: PR2_S17_assembly.RAST.CDS.2292 or PR2_S17_assembly.RAST.CDS.2292_mRNA

3. ATP:2-dehydro-3-deoxy-galactonokinase, EC 2.7.1.178, 2.7.1.58
   ATP + 2-Dehydro-3-deoxy-D-galactonate → ADP + H+ + 2-Dehydro-3-deoxy-D-galactonate 6-phosphate  (cytosol)
   Genes: PR2_S17_assembly.RAST.CDS.2294 or PR2_S17_assembly.RAST.CDS.2294_mRNA

4. 2 dehydro 3 deoxy D galactonate 6 phosphate D glyceraldehyde 3 phosphate lyase pyruvate forming, EC 4.1.2.21, 4.1.2.55
   2-Dehydro-3-deoxy-D-galactonate 6-phosphate ⇌ Pyruvate + Glyceraldehyde3-phosphate  (cytosol)
   Genes: PR2_S17_assembly.RAST.CDS.2293 or PR2_S17_assembly.RAST.CDS.2293_mRNA

5. UDPglucose 4-epimerase, EC 5.1.3.2
   UDP-glucose ⇌ UDP-galactose  (cytosol)
   Genes: PR2_S17_assembly.RAST.CDS.1918 or PR2_S17_assembly.RAST.CDS.1918_mRNA or PR2_S17_assembly.RAST.CDS.4885 or PR2_S17_assembly.RAST.CDS.4885_mRNA

6. sucrose glucohydrolase, EC 3.2.1.10, 3.2.1.20, 3.2.1.48
   H2O + Sucrose → D-Glucose + D-Fructose  (cytosol)
   Genes: PR2_S17_assembly.RAST.CDS.252 or PR2_S17_assembly.RAST.CDS.252_mRNA

7. N-Acetyl-D-galactosamine 6-phosphate amidohydrolase, EC 3.5.1.25
   H2O + N-Acetyl-D-galactosamine 6-phosphate ⇌ Acetate + D-Galactosamine 6-phosphate  (cytosol)
   Genes: PR2_S17_assembly.RAST.CDS.5326 or PR2_S17_assembly.RAST.CDS.5326_mRNA

8. D galactose 1 epimerase
   Galactose ⇌ alpha-D-Galactose  (cytosol)
   Genes: PR2_S17_assembly.RAST.CDS.2281 or PR2_S17_assembly.RAST.CDS.2281_mRNA or PR2_S17_assembly.RAST.CDS.4390 or PR2_S17_assembly.RAST.CDS.4390_mRNA

Subsystem: Galactose metabolism